AGORA2 Enterococcus faecalis R712: Aminosugar metabolism
Organism: Enterococcus faecalis R712
16 reactions and 20 genes.

1. N-Acetylglucosamine Kinase (ACGAMK), EC 2.7.1.59
   N-acetyl-D-glucosamine + ATP -> N-acetyl-D-glucosamine 6-phosphate(2-) + ADP + H+  (cytosol)

2. Phosphoacetylglucosamine Mutase (ACGAMPM), EC 5.4.2.3
   N-acetyl-D-glucosamine 6-phosphate(2-) <-> N-Acetyl-D-glucosamine 1-phosphate  (cytosol)
   Genes: WP_002356179.1 or HMPREF9377_RS16125

3. UDP-N-Acetylglucosamine Diphosphorylase (UAGDP), EC 2.7.7.23
   N-Acetyl-D-glucosamine 1-phosphate + H+ + UTP -> Diphosphate + UDP-N-acetyl-alpha-D-glucosamine(2-)  (cytosol)
   Genes: 699186.3.142_5_4.peg

4. UDP-N-acetylglucosamine 2-epimerase (UAG2E), EC 5.1.3.14
   UDP-N-acetyl-alpha-D-glucosamine(2-) <-> UDP-N-acetyl-D-mannosamine  (cytosol)
   Genes: WP_002390715.1 or HMPREF9377_RS03935

5. beta-1,4-N-acetylmannosaminyltransferase (UACMAMAT), EC 2.4.1.187
   UDP-N-acetyl-D-mannosamine + Undecaprenyl diphospho N-acetyl-glucosamine <-> N-Acetyl-beta-D-mannosaminyl-1,4-N-acetyl-D- glucosaminyldiphosphoundecaprenol + H+ + UDP  (cytosol)

6. UDP-N-acetyl-D-glucosamine 2-epimerase (Hydrolysis) (UAG2EMA), EC 3.2.1.183, 5.1.3.14, 5.1.3.7
   H2O + UDP-N-acetyl-alpha-D-glucosamine(2-) <-> N-acetyl-D-mannosamine + H+ + UDP  (cytosol)
   Genes: HMPREF9377_RS03935 or WP_002390715.1

7. N-acetylneuraminate synthase (ACNAMS), EC 2.5.1.56, 4.1.3.19
   N-acetyl-D-mannosamine + H2O + Phosphoenolpyruvate -> N-acetylneuraminate + phosphate  (cytosol)
   Genes: WP_002368060.1

8. N-Acetyl-D-Mannosamine Kinase (AMANK), EC 2.7.1.60
   N-acetyl-D-mannosamine + ATP -> N-acetyl-D-mannosamine 6-phosphate(2-) + ADP + H+  (cytosol)
   Genes: WP_002360061.1

9. N-Acetylneuraminate 9-Phosphate Pyruvate-Lyase (Pyruvate-Phosphorylating) (ACNAM9PL), EC 2.5.1.57
   N-acetyl-D-mannosamine 6-phosphate(2-) + H2O + Phosphoenolpyruvate -> N-Acetylneuraminate 9-phosphate + phosphate  (cytosol)
   Genes: WP_002368060.1

10. N-acetylmannosamine 6-phosphate epimerase (AMANAPEr), EC 5.1.3.9
   N-acetyl-D-mannosamine 6-phosphate(2-) <-> N-acetyl-D-glucosamine 6-phosphate(2-)  (cytosol)
   Genes: WP_002368609.1

11. N-Acetylglucosamine-6-Phosphate Deacetylase (AGDC), EC 3.5.1.25
   N-acetyl-D-glucosamine 6-phosphate(2-) + H2O -> Acetate + D-Glucosamine 6-phosphate  (cytosol)
   Genes: HMPREF9377_RS08450 or WP_002357814.1

12. Glucosamine-6-Phosphate Deaminase (G6PDA), EC 3.5.99.6
   D-Glucosamine 6-phosphate + H2O -> D-Fructose 6-phosphate + Ammonium  (cytosol)
   Genes: HMPREF9377_RS16500 or HMPREF9377_RS16575 or WP_002355352.1

13. Glutamine-Fructose-6-Phosphate Transaminase (GF6PTA), EC 2.6.1.16
   D-Fructose 6-phosphate + L-glutamine -> D-Glucosamine 6-phosphate + L-glutamate  (cytosol)
   Genes: 699186.3.2606.peg

14. UDP-N-Acetylglucosamine 4-Epimerase (UAG4E), EC 5.1.3.7
   UDP-N-acetyl-alpha-D-glucosamine(2-) <-> UDP-N-acetyl-D-galactosamine(2-)  (cytosol)
   Genes: HMPREF9377_RS17085 or HMPREF9377_RS03690

15. UDP-N-acetylglucosamine 1-carboxyvinyltransferase (EC 2.5.1.7) (UAGCVT_r)
   Phosphoenolpyruvate + UDP-N-acetyl-alpha-D-glucosamine(2-) <-> phosphate + UDP-N-acetyl-3-O-(1-carboxyvinyl)-D-glucosamine  (cytosol)
   Genes: HMPREF9377_RS13225 or HMPREF9377_RS09190 or WP_002357969.1 or WP_002356562.1

16. UDPglucosamine 4-epimerase (G4E)
   UDP-glucosamine <-> UDP-galactosamine  (cytosol)
   Genes: HMPREF9377_RS03690 or HMPREF9377_RS17085

Genes: WP_002356179.1, HMPREF9377_RS16125, WP_002368060.1, HMPREF9377_RS08450, WP_002357814.1, WP_002368609.1, WP_002360061.1, HMPREF9377_RS03690, HMPREF9377_RS17085, HMPREF9377_RS16500, HMPREF9377_RS16575, WP_002355352.1, 699186.3.2606.peg, WP_002390715.1, HMPREF9377_RS03935, HMPREF9377_RS13225, HMPREF9377_RS09190, WP_002357969.1, WP_002356562.1, 699186.3.142_5_4.peg